Clostridium_sp__ASF356_SEED_model (gregmedlock/bagm): Alanine, aspartate and glutamate metabolism
Organism: Clostridium sp. MD294
11 reactions and 14 genes.
The model file names no subsystems; reactions are grouped by the subsystem or pathway that their identifiers have in BiGG, VMH, KEGG or MetaCyc, so a group may be only a fragment of its pathway.

1. N-Acetyl-L-aspartate amidohydrolase (rxn00345_c0), EC 3.5.1.15
   H2O + N-Acetyl-L-aspartate <-> Acetate + L-Aspartate  (cytosol_0)
   Genes: fig|97138.36.peg.1469

2. L-aspartate:L-glutamine amido-ligase (AMP-forming) (rxn00416_c0), EC 6.3.5.4
   H2O + ATP + L-Aspartate + L-Glutamine -> PPi + AMP + L-Glutamate + 2 H+ + L-Asparagine  (cytosol_0)
   Genes: fig|97138.36.peg.2345

3. L-Glutamate:NAD+ oxidoreductase (deaminating) (rxn00182_c0), EC 1.4.1.2, 1.4.1.3, 1.4.1.4
   H2O + NAD + L-Glutamate <-> NADH + NH3 + 2-Oxoglutarate + H+  (cytosol_0)
   Genes: fig|97138.36.peg.797

4. L-Glutamate:NADP+ oxidoreductase (deaminating) (rxn00184_c0), EC 1.4.1.3, 1.4.1.4
   H2O + NADP + L-Glutamate <-> NADPH + NH3 + 2-Oxoglutarate + H+  (cytosol_0)
   Genes: fig|97138.36.peg.1224 or fig|97138.36.peg.797

5. L-Aspartate:2-oxoglutarate aminotransferase (rxn00260_c0), EC 2.6.1.1
   2-Oxoglutarate + L-Aspartate <-> L-Glutamate + Oxaloacetate  (cytosol_0)
   Genes: fig|97138.36.peg.624 or fig|97138.36.peg.2499 or fig|97138.36.peg.518 or fig|97138.36.peg.1995

6. L-Glutamate:ammonia ligase (ADP-forming) (rxn00187_c0), EC 6.3.1.2
   ATP + NH3 + L-Glutamate -> ADP + Phosphate + L-Glutamine + H+  (cytosol_0)
   Genes: fig|97138.36.peg.1897

7. L-Glutamine amidohydrolase (rxn00189_c0), EC 3.5.1.2, 3.5.1.38, 6.3.5.4
   H2O + L-Glutamine -> NH3 + L-Glutamate  (cytosol_0)
   Genes: fig|97138.36.peg.1020

8. L-Citrulline:L-aspartate ligase (AMP-forming) (rxn01434_c0), EC 6.3.4.5
   ATP + L-Aspartate + Citrulline <-> PPi + AMP + 2 H+ + L-Argininosuccinate  (cytosol_0)
   Genes: fig|97138.36.peg.1148

9. 2 Nomega L argininosuccinate arginine lyase fumarate forming (rxn00802_c0), EC 4.3.2.1
   L-Argininosuccinate <-> L-Arginine + Fumarate  (cytosol_0)
   Genes: fig|97138.36.peg.1149

10. L-Alanine:glyoxylate aminotransferase (rxn00272_c0), EC 2.6.1.44
   L-Alanine + Glyoxalate <-> Pyruvate + Glycine  (cytosol_0)
   Genes: unknown gene and fig|97138.36.peg.773

11. Carbon dioxide ammonia ligase ADP forming carbamate phosphorylating (rxn00113_c0), EC 6.3.4.16, 6.3.4.16-
   H2O + 2 ATP + CO2 + NH3 <-> 2 ADP + Phosphate + 3 H+ + Carbamoylphosphate  (cytosol_0)
   Genes: fig|97138.36.peg.1494

Genes: fig|97138.36.peg.2345, fig|97138.36.peg.1149, fig|97138.36.peg.1469, fig|97138.36.peg.773, fig|97138.36.peg.797, fig|97138.36.peg.1897, fig|97138.36.peg.1494, fig|97138.36.peg.1020, fig|97138.36.peg.1224, fig|97138.36.peg.624, fig|97138.36.peg.2499, fig|97138.36.peg.518, fig|97138.36.peg.1995, fig|97138.36.peg.1148